One subsystem of AGORA 1.03 Escherichia coli O157:H7 str. Sakai, a genome-scale metabolic model of Escherichia coli O157:H7 str. Sakai: 18 reactions and 9 genes.

1. Hydrolysis of L-alanyl-L-aspartate
   L-alanyl-L-aspartate + H2O ⇌ L-alanine + L-aspartate(1-)  (cytosol)
   Genes: (386585.9.peg.1021 and 386585.9.peg.1022) or 386585.9.peg.1137 or 386585.9.peg.271 or 386585.9.peg.3409 or 386585.9.peg.3540 or 386585.9.peg.366 or 386585.9.peg.5474 or 386585.9.peg.5527

2. Hydrolysis of L-alanyl-L-glutamine
   L-alanyl-L-glutamine + H2O ⇌ L-alanine + L-glutamine  (cytosol)
   Genes: (386585.9.peg.1021 and 386585.9.peg.1022) or 386585.9.peg.1137 or 386585.9.peg.271 or 386585.9.peg.3409 or 386585.9.peg.3540 or 386585.9.peg.366 or 386585.9.peg.5474 or 386585.9.peg.5527

3. Hydrolysis of L-alanyl-L-glutamate
   L-alanyl-L-glutamate + H2O ⇌ L-alanine + L-glutamate(1-)  (cytosol)
   Genes: (386585.9.peg.1021 and 386585.9.peg.1022) or 386585.9.peg.1137 or 386585.9.peg.271 or 386585.9.peg.3409 or 386585.9.peg.3540 or 386585.9.peg.366 or 386585.9.peg.5474 or 386585.9.peg.5527

4. Hydrolysis of L-alanylglycine
   L-alanylglycine + H2O ⇌ L-alanine + Glycine  (cytosol)
   Genes: (386585.9.peg.1021 and 386585.9.peg.1022) or 386585.9.peg.1137 or 386585.9.peg.271 or 386585.9.peg.3409 or 386585.9.peg.3540 or 386585.9.peg.366 or 386585.9.peg.5474 or 386585.9.peg.5527

5. Hydrolysis of L-alanyl-L-histidine
   L-alanyl-L-histidine + H2O ⇌ L-alanine + L-histidine  (cytosol)
   Genes: (386585.9.peg.1021 and 386585.9.peg.1022) or 386585.9.peg.1137 or 386585.9.peg.271 or 386585.9.peg.3409 or 386585.9.peg.3540 or 386585.9.peg.366 or 386585.9.peg.5474 or 386585.9.peg.5527

6. Hydrolysis of L-alanyl-L-leucine
   L-alanyl-L-leucine + H2O ⇌ L-alanine + L-leucine  (cytosol)
   Genes: (386585.9.peg.1021 and 386585.9.peg.1022) or 386585.9.peg.1137 or 386585.9.peg.271 or 386585.9.peg.3409 or 386585.9.peg.3540 or 386585.9.peg.366 or 386585.9.peg.5474 or 386585.9.peg.5527

7. Hydrolysis of L-alanyl-L-threonine
   L-alanyl-L-threonine + H2O ⇌ L-alanine + L-threonine  (cytosol)
   Genes: (386585.9.peg.1021 and 386585.9.peg.1022) or 386585.9.peg.1137 or 386585.9.peg.271 or 386585.9.peg.3409 or 386585.9.peg.3540 or 386585.9.peg.366 or 386585.9.peg.5474 or 386585.9.peg.5527

8. Hydrolysis of L-methionyl-L-alanine
   H2O + L-methionyl-L-alanine ⇌ L-alanine + L-methionine  (cytosol)
   Genes: (386585.9.peg.1021 and 386585.9.peg.1022) or 386585.9.peg.1137 or 386585.9.peg.271 or 386585.9.peg.3409 or 386585.9.peg.3540 or 386585.9.peg.366 or 386585.9.peg.5474 or 386585.9.peg.5527

9. Hydrolysis of Glycyl-L-methionine
   Glycyl-L-methionine + H2O ⇌ Glycine + L-methionine  (cytosol)
   Genes: (386585.9.peg.1021 and 386585.9.peg.1022) or 386585.9.peg.1137 or 386585.9.peg.271 or 386585.9.peg.3409 or 386585.9.peg.3540 or 386585.9.peg.366 or 386585.9.peg.5474 or 386585.9.peg.5527

10. Hydrolysis of Glycyl-L-asparagine
   Glycyl-L-asparagine + H2O ⇌ L-asparagine + Glycine  (cytosol)
   Genes: (386585.9.peg.1021 and 386585.9.peg.1022) or 386585.9.peg.1137 or 386585.9.peg.271 or 386585.9.peg.3409 or 386585.9.peg.3540 or 386585.9.peg.366 or 386585.9.peg.5474 or 386585.9.peg.5527

11. Hydrolysis of Glycyl-L-aspartate
   Glycyl-L-aspartate + H2O ⇌ L-aspartate(1-) + Glycine  (cytosol)
   Genes: (386585.9.peg.1021 and 386585.9.peg.1022) or 386585.9.peg.1137 or 386585.9.peg.271 or 386585.9.peg.3409 or 386585.9.peg.3540 or 386585.9.peg.366 or 386585.9.peg.5474 or 386585.9.peg.5527

12. Hydrolysis of Glycyl-L-glutamine
   Glycyl-L-glutamine + H2O ⇌ L-glutamine + Glycine  (cytosol)
   Genes: (386585.9.peg.1021 and 386585.9.peg.1022) or 386585.9.peg.1137 or 386585.9.peg.271 or 386585.9.peg.3409 or 386585.9.peg.3540 or 386585.9.peg.366 or 386585.9.peg.5474 or 386585.9.peg.5527

13. Hydrolysis of Glycyl-L-glutamate
   Glycyl-L-glutamate + H2O ⇌ L-glutamate(1-) + Glycine  (cytosol)
   Genes: (386585.9.peg.1021 and 386585.9.peg.1022) or 386585.9.peg.1137 or 386585.9.peg.271 or 386585.9.peg.3409 or 386585.9.peg.3540 or 386585.9.peg.366 or 386585.9.peg.5474 or 386585.9.peg.5527

14. Hydrolysis of Glycylleucine, EC 3.4.11.2
   Glycylleucine + H2O ⇌ Glycine + L-leucine  (cytosol)
   Genes: (386585.9.peg.1021 and 386585.9.peg.1022) or 386585.9.peg.1137 or 386585.9.peg.271 or 386585.9.peg.3409 or 386585.9.peg.3540 or 386585.9.peg.366 or 386585.9.peg.5474 or 386585.9.peg.5527

15. Hydrolysis of Glycylphenylalanine, EC 3.4.11.2, 3.4.13
   Glycylphenylalanine + H2O ⇌ Glycine + L-phenylalanine  (cytosol)
   Genes: (386585.9.peg.1021 and 386585.9.peg.1022) or 386585.9.peg.1137 or 386585.9.peg.271 or 386585.9.peg.3409 or 386585.9.peg.3540 or 386585.9.peg.366 or 386585.9.peg.5474 or 386585.9.peg.5527

16. Hydrolysis of Prolylglycine, EC 3.4.13.18
   Glycylproline + H2O ⇌ Glycine + L-proline  (cytosol)
   Genes: (386585.9.peg.1021 and 386585.9.peg.1022) or 386585.9.peg.1137 or 386585.9.peg.271 or 386585.9.peg.3409 or 386585.9.peg.3540 or 386585.9.peg.366 or 386585.9.peg.5474 or 386585.9.peg.5527

17. Hydrolysis of Glycyl-L-tyrosine
   Glycyl-L-tyrosine + H2O ⇌ Glycine + L-tyrosine  (cytosol)
   Genes: (386585.9.peg.1021 and 386585.9.peg.1022) or 386585.9.peg.1137 or 386585.9.peg.271 or 386585.9.peg.3409 or 386585.9.peg.3540 or 386585.9.peg.366 or 386585.9.peg.5474 or 386585.9.peg.5527

18. Gly-Cys aminopeptidase
   Gly-Cys + H2O → L-cysteine + Glycine  (cytosol)
   Genes: (386585.9.peg.1021 and 386585.9.peg.1022) or 386585.9.peg.1137 or 386585.9.peg.271 or 386585.9.peg.3409 or 386585.9.peg.3540 or 386585.9.peg.366 or 386585.9.peg.5474 or 386585.9.peg.5527

Subsystem: Peptide metabolism